Glutamate metabolism in Citrobacter sp. 30_2
Subsystem of AGORA 1.03 Citrobacter sp. 30_2, a genome-scale metabolic model of Citrobacter sp. 30_2. It holds 11 reactions and 13 genes.

reaction | equation | compartment | EC | gene rule | PMID
GLUR: glutamate racemase | D-Glutamate <-> L-glutamate(1-) | cytosol | 5.1.1.3 | 469595.3.peg.4600 | -
ALATA_L: L-Alanine Transaminase | 2-Oxoglutarate + L-alanine <-> L-glutamate(1-) + pyruvate | cytosol | 2.6.1.2 | 469595.3.peg.715 | -
GLNS: Glutamine Synthetase | ATP + L-glutamate(1-) + Ammonium -> ADP + L-glutamine + H+ + phosphate | cytosol | 6.3.1.2 | 469595.3.peg.4500 | -
GLUN: glutaminase | L-glutamine + H2O -> L-glutamate(1-) + Ammonium | cytosol | 1.4.1.13, 1.4.7.1, 3.5.1.2 | 469595.3.peg.1382 or 469595.3.peg.2158 | -
GLUDxi: glutamate dehydrogenase (NAD) | L-glutamate(1-) + H2O + NAD+ -> 2-Oxoglutarate + H+ + NADH + Ammonium | cytosol | 1.4.1.2, 1.4.1.3, 1.4.1.4 | 469595.3.peg.196 | -
ABTA: 4-aminobutyrate transaminase | 4-Aminobutanoate + 2-Oxoglutarate -> L-glutamate(1-) + Succinic semialdehyde | cytosol | 2.6.1.19 | 469595.3.peg.2015 or 469595.3.peg.2498 | -
GLUDy: glutamate dehydrogenase (NADP) | L-glutamate(1-) + H2O + NADP+ <-> 2-Oxoglutarate + H+ + NADPH + Ammonium | cytosol | 1.4.1.13, 1.4.1.3, 1.4.1.4 | 469595.3.peg.1896 or 469595.3.peg.196 | -
GLUOX: L-Glutamate:NADP+ oxidoreductase (transaminating) | 2 L-glutamate(1-) + NADP+ <-> 2-Oxoglutarate + L-glutamine + H+ + NADPH | cytosol | - | 469595.3.peg.3014 and 469595.3.peg.3015 and 469595.3.peg.845 | -
GLUSy: glutamate synthase (NADPH) | 2-Oxoglutarate + L-glutamine + H+ + NADPH -> 2 L-glutamate(1-) + NADP+ | cytosol | 1.4.1.13 | 469595.3.peg.3014 and (469595.3.peg.3015 or 469595.3.peg.845) | -
P5CD: 1-pyrroline-5-carboxylate dehydrogenase | 1-Pyrroline-5-carboxylate + 2 H2O + NAD+ -> L-glutamate(1-) + H+ + NADH | cytosol | 1.2.1.88, 1.5.1.12 | 469595.3.peg.1631 | -
PUTA3: 1-pyrroline-5-carboxylate dehydrogenase | L-Glutamate 5-semialdehyde + H2O + NAD+ -> L-glutamate(1-) + 2 H+ + NADH | cytosol | 1.2.1.88, 1.5.1.12 | 469595.3.peg.1631 | -

Genes: 469595.3.peg.2015, 469595.3.peg.2498, 469595.3.peg.715, 469595.3.peg.4500, 469595.3.peg.196, 469595.3.peg.1896, 469595.3.peg.1382, 469595.3.peg.2158, 469595.3.peg.3014, 469595.3.peg.3015, 469595.3.peg.845, 469595.3.peg.4600, 469595.3.peg.1631